One subsystem of AGORA2 Paenibacillus sp HW567, a genome-scale metabolic model of Paenibacillus sp HW567, version 2.01: 23 reactions and 19 genes.
Reactions are grouped by the subsystem they have in other AGORA2 strains.

- 2 ATP + L-glutamine + H2O + Bicarbonate => 2 ADP + Carbamoyl phosphate + L-glutamate + 2 H+ + phosphate in the cytoplasm. Carbamoyl-Phosphate Synthase (Glutamine-Hydrolysing) (EC 6.3.5.5), encoded by B212_RS30790 and B212_RS0105070. Rhea 18636; KEGG R00575; MetaNetX MNXR96485.
- L-aspartate + Carbamoyl phosphate => N-Carbamoyl-L-aspartate + H+ + phosphate in the cytoplasm. aspartate carbamoyltransferase (EC 2.1.3.2), encoded by B212_RS0105055. Rhea 20016; KEGG R01397; MetaNetX MNXR96080.
- (S)-dihydroorotate + H2O <=> N-Carbamoyl-L-aspartate + H+ in the cytoplasm. Dihydroorotase (EC 3.5.2.3), encoded by B212_RS0105060. Rhea 24299; KEGG R01993; MetaNetX MNXR97428.
- ATP + L-glutamine + H2O + UTP => ADP + CTP + L-glutamate + 2 H+ + phosphate in the cytoplasm. CTP Synthase (Glutamine) (EC 6.3.4.2), encoded by B212_RS0127045. Rhea 26429; KEGG R00573; MetaNetX MNXR96945.
- (S)-dihydroorotate + Ubiquinone-8 => Orotate + Ubiquinol-8 in the cytoplasm. dihydoorotic acid dehydrogenase (quinone8) (EC 1.3.5.2), encoded by (B212_RS0110910 and B212_RS0110915) or B212_RS0115430. MetaNetX MNXR68704.
- Orotate + 5-Phospho-alpha-D-ribose 1-diphosphate => Orotidine 5-phosphate + Diphosphate in the cytoplasm. Orotidine-5-phosphate pyrophosphate phosphoribosyltransferase (EC 2.4.2.10), encoded by B212_RS0105080. MetaNetX MNXR69599.
- H+ + Orotidine 5-phosphate => CO2 + UMP in the cytoplasm. Orotidine-5-Phosphate Decarboxylase (EC 4.1.1.23), encoded by B212_RS0105075. Rhea 11599; KEGG R00965; MetaNetX MNXR102190.
- (S)-dihydroorotate + Menaquinone 8 => Menaquinol 8 + Orotate in the cytoplasm. dihydroorotic acid (menaquinone-8) (EC 1.3.5.2), encoded by (B212_RS0110915 and B212_RS0110910) or B212_RS0115430. MetaNetX MNXR26702.
- ATP + Uridine => ADP + H+ + UMP in the cytoplasm. Uridine Kinase (ATP:Uridine) (EC 2.7.1.213, 2.7.1.48), encoded by B212_RS0126200. KEGG R00964; MetaNetX MNXR105162.
- Cytidine + dCTP => CMP + dCDP + H+ in the cytoplasm. cytidine kinase (dCTP:Cytidine) (EC 2.7.1.48), encoded by B212_RS0126200. MetaNetX MNXR73903.
- Cytidine + dUTP => CMP + dUDP + H+ in the cytoplasm. cytidine kinase (dUTP:Cytidine) (EC 2.7.1.48), encoded by B212_RS0126200. MetaNetX MNXR73904.
- Cytidine + dATP => CMP + dADP + H+ in the cytoplasm. cytidine kinase (dATP:Cytidine) (EC 2.7.1.48), encoded by B212_RS0126200. MetaNetX MNXR59265.
- Cytidine + dGTP => CMP + dGDP + H+ in the cytoplasm. cytidine kinase (dGTP:Cytidine) (EC 2.7.1.48), encoded by B212_RS0126200. MetaNetX MNXR73843.
- Cytidine + dTTP => CMP + dTDP + H+ in the cytoplasm. cytidine kinase (dTTP:Cytidine) (EC 2.7.1.48), encoded by B212_RS0126200. MetaNetX MNXR73844.
- GTP + Uridine => GDP + H+ + UMP in the cytoplasm. uridine kinase (GTP:Uridine) (EC 2.7.1.48), encoded by B212_RS0126200. KEGG R00968; MetaNetX MNXR105163.
- ITP(3-) + Uridine => H+ + IDP(3-) + UMP in the cytoplasm. uridine kinase (ITP:Uridine) (EC 2.7.1.48), encoded by B212_RS0126200. KEGG R00970; MetaNetX MNXR105164.
- Uridine + UTP => H+ + UDP + UMP in the cytoplasm. uridine kinase (UTP:Uridine) (EC 2.7.1.48), encoded by B212_RS0126200. MetaNetX MNXR73712.
- dCTP + Uridine => dCDP + H+ + UMP in the cytoplasm. uridine kinase (dCTP:Uridine) (EC 2.7.1.48), encoded by B212_RS0126200. MetaNetX MNXR73895.
- dUTP + Uridine => dUDP + H+ + UMP in the cytoplasm. uridine kinase (dUTP:Uridine) (EC 2.7.1.48), encoded by B212_RS0126200. MetaNetX MNXR73896.
- dATP + Uridine => dADP + H+ + UMP in the cytoplasm. uridine kinase (dATP:Uridine) (EC 2.7.1.48), encoded by B212_RS0126200. MetaNetX MNXR59266.
- dGTP + Uridine => dGDP + H+ + UMP in the cytoplasm. uridine kinase (dGTP:Uridine) (EC 2.7.1.48), encoded by B212_RS0126200. MetaNetX MNXR73814.
- dTTP + Uridine => dTDP + H+ + UMP in the cytoplasm. uridine kinase (dTTP:Uridine) (EC 2.7.1.48), encoded by B212_RS0126200. MetaNetX MNXR73845.
- alpha-D-Ribose 5-phosphate + uracil <=> H2O + Pseudouridine 5-phosphate in the cytoplasm. yUMP synthetase (EC 4.2.1.70), encoded by (B212_RS0109755 and B212_RS0100340) or (B212_RS0107445 and unknown gene and B212_RS0115410 and unknown gene and (B212_RS0117835 or B212_RS0105040 or B212_RS0120190 or B212_RS0103415) and unknown gene). MetaNetX MNXR70083.

Subsystem: Pyrimidine synthesis